Gut microbiome atlas model msp_0429: Lysine degradation
Organism: Alistipes timonensis (metagenomic species pangenome msp_0429)
4 reactions.
The model file names no subsystems; reactions are grouped by the subsystem or pathway that their identifiers have in BiGG, VMH, KEGG or MetaCyc, so a group may be only a fragment of its pathway.

1. L-Lysine 2,3-aminomutase, EC 5.4.3.2
   L-Lysine <=> L-beta-Lysine  (cytosol)

2. 4-Trimethylammoniobutanal:NAD+ 1-oxidoreductase, EC 1.2.1.3, 1.2.1.47
   H2O + NAD + 4-Trimethylammoniobutanal => NADH + 2 H+ + gamma-butyrobetaine  (cytosol)

3. 5,10-Methylenetetrahydrofolate:glycine hydroxymethyltransferase, EC 2.1.2.1, 4.1.2.-
   Glycine + 4-Trimethylammoniobutanal <=> 3-Hydroxy-N6,N6,N6-trimethyl-L-lysine  (cytosol)

4. D-Lysine:2-oxocarboxylate aminotransferase, EC 2.6.1.21
   D-Lysine + 2-Oxo acid <=> H+ + 2-Oxo-6-aminocaproate + D-Amino acid  (cytosol)